Ascorbate and aldarate metabolism in Salmonella typhimurium (strain 14028s / SGSC 2262)
Subsystem of Path2Models BMID000000141920, a genome-scale metabolic model of Salmonella typhimurium (strain 14028s / SGSC 2262). It holds 15 reactions and 36 genes.
The model assigns no subsystems; reactions are grouped by the KEGG pathway of their KEGG reaction, so a group may be only a fragment of its pathway. Arrows are two-way because the pipeline did not curate directions.

1. L-ribulose-5-phosphate 4-epimerase, EC 5.1.3.4
   D-xylulose 5-phosphate(2-) ⇌ L-ribulose 5-phosphate(2-)  (intracellular)
   Genes: STM14_0120 or STM14_4434 or STM14_5270 or MetaCyc_GH9O_127_MONOMER or MetaCyc_GH9O_4557_MONOMER or MetaCyc_GH9O_5511_MONOMER

2. L-ribulose-5-phosphate 3-epimerase, EC 5.-.-.-, 5.1.3.1, 5.1.3.22
   L-xylulose 5-phosphate(2-) ⇌ L-ribulose 5-phosphate(2-)  (intracellular)
   Genes: STM14_4433 or STM14_5269 or MetaCyc_GH9O_4556_MONOMER or MetaCyc_GH9O_5510_MONOMER

3. 3-Dehydro-L-gulonate:NADP+ 2-oxidoreductase, EC 1.1.1.130
   H(+) + NADPH + 2,3-diketogulonate ⇌ NADP(+) + 3-dehydro-L-gulonate  (intracellular)
   Genes: STM14_4425

4. ATP:3-dehydro-L-gulonate 6-phosphotransferase, EC 2.7.1.53
   H(+) + 3-dehydro-L-gulonate 6-phosphate + ADP ⇌ ATP + 3-dehydro-L-gulonate  (intracellular)
   Genes: STM14_4431 or MetaCyc_GH9O_4554_MONOMER

5. 3-Dehydro-L-gulonate:NAD+ 2-oxidoreductase, EC 1.1.1.130
   H(+) + NADH(2-) + 2,3-diketogulonate ⇌ 3-dehydro-L-gulonate + NAD(+)  (intracellular)
   Genes: STM14_4425 or MetaCyc_GH9O_4548_MONOMER

6. UDP-glucose:NAD+ 6-oxidoreductase, EC 1.1.1.22
   H2O + UDP-D-glucose(2-) + 2 NAD(+) ⇌ 3 H(+) + 2 NADH(2-) + UDP-alpha-D-glucuronate(3-)  (intracellular)
   Genes: STM14_2574

7. R07671, EC 2.7.1.69
   ascorbate + Protein N(pi)-phospho-L-histidine ⇌ Protein histidine + L-ascorbate-6-phosphate  (intracellular)
   Genes: STM14_0211 or STM14_1035 or STM14_1036 or STM14_2887 or STM14_2888 or STM14_2889 or STM14_5265 or STM14_5266 or STM14_5267

8. R07677, EC 3.1.1.-
   H2O + L-ascorbate-6-phosphate ⇌ H(+) + 3-dehydro-L-gulonate 6-phosphate  (intracellular)
   Genes: STM14_5264 or MetaCyc_GH9O_5505_MONOMER

9. 3-dehydro-L-gulonate-6-phosphate carboxy-lyase, EC 4.1.1.85
   H(+) + 3-dehydro-L-gulonate 6-phosphate ⇌ L-xylulose 5-phosphate(2-) + CO(2)  (intracellular)
   Genes: STM14_4432 or STM14_5268 or MetaCyc_GH9O_4555_MONOMER or MetaCyc_GH9O_5509_MONOMER

10. R03277, EC 4.1.2.20
   pyruvate + 2-hydroxy-3-oxopropanoate ⇌ 2-dehydro-3-deoxy-D-glucarate(2-)  (intracellular)
   Genes: STM14_3931

11. D-glucarate hydro-lyase, EC 4.2.1.40
   H2O + 2-dehydro-3-deoxy-D-glucarate(2-) ⇌ D-glucarate  (intracellular)
   Genes: STM14_3568

12. D-Glucarate hydro-lyase, EC 4.2.1.40
   H2O + 5-dehydro-4-deoxy-D-glucarate(2-) ⇌ D-glucarate  (intracellular)
   Genes: STM14_3568 or MetaCyc_GH9O_3672_MONOMER

13. 5-Dehydro-4-deoxy-D-glucarate tartronate-semialdehyde-lyase, EC 4.1.2.20
   pyruvate + 2-hydroxy-3-oxopropanoate ⇌ 5-dehydro-4-deoxy-D-glucarate(2-)  (intracellular)
   Genes: STM14_3931 or MetaCyc_GH9O_4045_MONOMER

14. galactarate hydro-lyase (5-dehydro-4-deoxy-D-glucarate-forming), EC 4.2.1.42
   H2O + 5-dehydro-4-deoxy-D-glucarate(2-) ⇌ D-galactarate  (intracellular)
   Genes: STM14_3935 or MetaCyc_GH9O_4049_MONOMER

15. R07674, EC 3.1.3.-
   H2O + L-galactose 1-phosphate(2-) ⇌ L-galactopyranose + phosphate  (intracellular)